One subsystem of Model Exported from COBRA Toolbox (emilpaulitz/PCM), a genome-scale metabolic model of an organism or community that the file does not name: 10 reactions and 17 genes.

- 2-Phosphoglycerate ⇌ H2O, water + Phosphoenolpyruvate in the chloroplast. 2-phospho-D-glycerate hydro-lyase (phosphoenolpyruvate-forming) (EC 4.2.1.11), encoded by ATCol_0_1G64940.
- H2O, water + Fructose 1,6-bisphosphate → Orthophosphate + 2 H+, proton + D-Fructose 6-phosphate in the chloroplast. D-Fructose-1,6-bisphosphate 1-phosphohydrolase (EC 3.1.3.11), encoded by ATCol_0_3G48060.
- Adenosine 5-triphosphate + H+, proton + D-Fructose 6-phosphate → Adenosine 5-diphosphate + Fructose 1,6-bisphosphate in the chloroplast. ATP:D-fructose-6-phosphate 1-phosphotransferase (EC 2.7.1.11), encoded by ATCol_0_2G28080 or ATCol_0_5G58700.
- Adenosine 5-triphosphate + 3-Phosphoglycerate ⇌ Adenosine 5-diphosphate + 3-Phospho-D-glyceroyl phosphate in the chloroplast. ATP:3-phospho-D-glycerate 1-phosphotransferase (EC 2.7.2.3), encoded by ATCol_0_1G50140 or ATCol_0_3G21090.
- Adenosine 5-diphosphate + Phosphoenolpyruvate + H+, proton → Adenosine 5-triphosphate + Pyruvate in the chloroplast. Pyr kinase (EC 2.7.1.40), encoded by (ATCol_0_1G38420 and ATCol_0_3G31320) or (ATCol_0_3G31320 and ATCol_0_5G50560).
- H2O, water + Adenosine 5-triphosphate + Pyruvate → Orthophosphate + Adenosine 5-monophosphate + Phosphoenolpyruvate + 2 H+, proton in the chloroplast. ATP:pyruvate,water phosphotransferase (EC 2.7.9.2), no gene assigned. Evidence and GPR from Uniprot or BRENDA
- NAD+ + Orthophosphate + Glyceraldehyde 3-phosphate ⇌ NADH + H+, proton + 3-Phospho-D-glyceroyl phosphate in the chloroplast. D-glyceraldehyde-3-phosphate:NAD+ oxidoreductase (phosphorylating) (EC 1.2.1.12, 1.2.1.59), encoded by ATCol_0_1G24610 or ATCol_0_1G69980.
- Fructose 1,6-bisphosphate ⇌ 4 H+, proton + glycerone phosphate + Glyceraldehyde 3-phosphate in the chloroplast. D-fructose-1,6-bisphosphate D-glyceraldehyde-3-phosphate-lyase (glycerone-phosphate-forming) (EC 4.1.2.13), encoded by ATCol_0_2G15630 or ATCol_0_2G27150 or ATCol_0_4G49800.
- Glyceraldehyde 3-phosphate ⇌ glycerone phosphate in the chloroplast. D-glyceraldehyde-3-phosphate aldose-ketose-isomerase (EC 5.3.1.1), encoded by ATCol_0_2G27000.
- 2-Phosphoglycerate ⇌ 3-Phosphoglycerate in the chloroplast. D-phosphoglycerate 2,3-phosphomutase (EC 5.4.2.11, 5.4.2.12), encoded by ATCol_0_1G29980 or ATCol_0_1G68600.

Subsystem: MetaCyc:glycolysis II (from fructose 6-phosphate)